Metabolic pathways - Salmonella bongori NCTC 12419 (part 9 of 9)
KEGG pathway sbg01100
Organism: Salmonella bongori NCTC 12419 (Prokaryotes > Bacteria > Enterobacteria > Salmonella)
The steps and any description are KEGG's general ones. This genome's genes are matched to them by orthology.

[Further reactions]
  Glutathionylspermidine <=> Spermidine + Glutathione. ATP + Glutathione + Spermidine <=> ADP + Orthophosphate + Glutathionylspermidine (R01917, EC 6.3.1.8). Catalysed by glutathionylspermidine amidase/synthetase: gsp (SBG_2738).
  Glutathionylspermidine <=> Spermidine + Glutathione. Glutathionylspermidine + H2O <=> Glutathione + Spermidine (R01918, EC 3.5.1.78). Catalysed by glutathionylspermidine amidase/synthetase: gsp.
  O-Acetyl-L-homoserine <=> L-Homocysteine. O-Acetyl-L-homoserine + Thiosulfate + Thioredoxin + H+ <=> L-Homocysteine + Sulfite + Thioredoxin disulfide + Acetate (R02026). Catalysed by cystathionine gamma-synthase: metB.
  Mannitol <=> D-Mannitol 1-phosphate. D-Mannitol 1-phosphate + H2O <=> Mannitol + Orthophosphate (R02167, EC 3.1.3.22). Catalysed by mannitol-1-/sugar-/sorbitol-6-phosphatase: SBG_2120; mannitol-1-/sugar-/sorbitol-6-/2-deoxyglucose-6-phosphatase: SBG_1176.
  D-Mannitol 1-phosphate <=> D-Fructose 6-phosphate. D-Mannitol 1-phosphate + NAD+ <=> D-Fructose 6-phosphate + NADH + H+ (R00758, EC 1.1.1.17). Catalysed by mannitol-1-phosphate 5-dehydrogenase: mtlD (SBG_3274).
  (S)-Lactaldehyde <=> Methylglyoxal. (S)-Lactaldehyde + NAD+ <=> Methylglyoxal + NADH + H+ (R10715, EC 1.1.1.6). Catalysed by glycerol dehydrogenase: gldA.
  Arachidonate <=> Phosphatidylcholine. Phosphatidylcholine + H2O <=> 1-Acyl-sn-glycero-3-phosphocholine + Arachidonate (R01317, EC 3.1.1.4). Catalysed by phospholipase A1/A2: pldA.
  Nicotinamide-beta-riboside <=> Nicotinamide. Nicotinamide-beta-riboside + Orthophosphate <=> Nicotinamide + alpha-D-Ribose 1-phosphate (R02294, EC 2.4.2.1). Catalysed by purine-nucleoside phosphorylase: pup.
  Nicotinamide-beta-riboside <=> Nicotinamide D-ribonucleotide. Nicotinamide D-ribonucleotide + H2O <=> Nicotinamide-beta-riboside + Orthophosphate (R02323, EC 3.1.3.5). Catalysed by 5'-nucleotidase: nagD; 5'/3'-nucleotidase: surE; 5'-nucleotidase / UDP-sugar diphosphatase: ushA.
  Nicotinamide D-ribonucleotide <=> NAD+. NAD+ + H2O <=> AMP + Nicotinamide D-ribonucleotide (R00103, EC 3.6.1.22, 3.6.1.9). Catalysed by NAD+ diphosphatase: yjaD; nucleoside triphosphate diphosphatase: SBG_2570.
  Nicotinamide D-ribonucleotide <=> NAD+. ATP + Nicotinamide D-ribonucleotide <=> Diphosphate + NAD+ (R00137, EC 2.7.7.1, 2.7.7.18). Catalysed by nicotinate-nucleotide adenylyltransferase: nadD; HTH-type transcriptional regulator, transcriptional repressor of NAD biosynthesis genes: nadR.
  Nicotinamide D-ribonucleotide <=> Nicotinate D-ribonucleotide. Nicotinamide D-ribonucleotide + H2O <=> Nicotinate D-ribonucleotide + Ammonia (R02322, EC 3.5.1.42). Catalysed by nicotinamide-nucleotide amidase: ygaD (SBG_2450).
  Nicotinamide-beta-riboside <=> Nicotinamide D-ribonucleotide. ATP + Nicotinamide-beta-riboside <=> ADP + Nicotinamide D-ribonucleotide (R02324, EC 2.7.1.22). Catalysed by HTH-type transcriptional regulator, transcriptional repressor of NAD biosynthesis genes: nadR.
  L-Rhamnose <=> L-Rhamnulose (R02437, EC 5.3.1.14). Catalysed by L-rhamnose isomerase: rhaA (SBG_3559).
  L-Rhamnulose <=> L-Rhamnulose 1-phosphate. ATP + L-Rhamnulose <=> ADP + L-Rhamnulose 1-phosphate (R03014, EC 2.7.1.5). Catalysed by rhamnulokinase: rhaB.
  L-Rhamnulose 1-phosphate <=> Glycerone phosphate. L-Rhamnulose 1-phosphate <=> Glycerone phosphate + (S)-Lactaldehyde (R02263, EC 4.1.2.19). Catalysed by rhamnulose-1-phosphate aldolase: rhaD.
  Deoxycytidine <=> Deoxyuridine. Deoxycytidine + H2O <=> Deoxyuridine + Ammonia (R02485, EC 3.5.4.5). Catalysed by cytidine deaminase: cdd.
  Deoxyuridine <=> dUMP. ATP + Deoxyuridine <=> ADP + dUMP (R02099, EC 2.7.1.21). Catalysed by thymidine kinase: tdk.
  Deoxyuridine <=> dUMP. dUMP + H2O <=> Deoxyuridine + Orthophosphate (R02102, EC 3.1.3.5, 3.1.3.89, 3.1.3.-). Catalysed by 5'-nucleotidase: nagD; 5'/3'-nucleotidase: surE; 5'-deoxynucleotidase: SBG_2118; pyrimidine 5'-nucleotidase: SBG_3970; 5'-nucleotidase / UDP-sugar diphosphatase: ushA.
  Deoxyuridine <=> Uracil. Deoxyuridine + Orthophosphate <=> Uracil + 2-Deoxy-D-ribose 1-phosphate (R02484, EC 2.4.2.3, 2.4.2.4, 2.4.2.1). Catalysed by uridine phosphorylase: SBG_3454, udp; thymidine phosphorylase: deoA; purine-nucleoside phosphorylase: pup.
  (R)-Lactaldehyde <=> Methylglyoxal. (R)-Lactaldehyde + NAD+ <=> Methylglyoxal + NADH + H+ (R02527, EC 1.1.1.79). Catalysed by glyoxylate/hydroxypyruvate reductase: SBG_0973.
  (R)-S-Lactoylglutathione <=> Methylglyoxal. (R)-S-Lactoylglutathione <=> Glutathione + Methylglyoxal (R02530, EC 4.4.1.5). Catalysed by lactoylglutathione lyase: gloA (SBG_1259).
  Mannitol <=> D-Mannitol 1-phosphate. Protein N(pi)-phospho-L-histidine + Mannitol <=> Protein histidine + D-Mannitol 1-phosphate (R02704, EC 2.7.1.197). Catalysed by mannitol PTS system EIIA component: SBG_2685; mannitol PTS system EIICBA or EIICB component: SBG_2684, mtlA (SBG_3273).
  beta-D-Fructose 6-phosphate <=> alpha-D-Glucose 6-phosphate. alpha-D-Glucose 6-phosphate <=> beta-D-Fructose 6-phosphate (R02740, EC 5.3.1.9). Catalysed by glucose-6-phosphate isomerase: pgi.
  2-Deoxy-D-ribose 1-phosphate <=> 2-Deoxy-D-ribose 5-phosphate (R02749, EC 5.4.2.7). Catalysed by phosphopentomutase: thyR.
  2-Deoxy-D-ribose 5-phosphate <=> D-Glyceraldehyde 3-phosphate. 2-Deoxy-D-ribose 5-phosphate <=> D-Glyceraldehyde 3-phosphate + Acetaldehyde (R01066, EC 4.1.2.4). Catalysed by deoxyribose-phosphate aldolase: deoC (SBG_3978).
  2-Deoxy-D-ribose 5-phosphate <=> Deoxyribose. 2-Deoxy-D-ribose 5-phosphate + ADP <=> Deoxyribose + ATP (R02750, EC 2.7.1.15). Catalysed by ribokinase: SBG_1519, rbsK.
  3-Oxoacyl-[acyl-carrier protein] <=> (3R)-3-Hydroxyacyl-[acyl-carrier protein]. (3R)-3-Hydroxyacyl-[acyl-carrier protein] + NADP+ <=> 3-Oxoacyl-[acyl-carrier protein] + NADPH + H+ (R02767, EC 1.1.1.100). Catalysed by 3-oxoacyl-[acyl-carrier protein] reductase: fabG.
  (3R)-3-Hydroxyacyl-[acyl-carrier protein] <=> trans-2,3-Dehydroacyl-[acyl-carrier protein]. (3R)-3-Hydroxyacyl-[acyl-carrier protein] <=> trans-2,3-Dehydroacyl-[acyl-carrier protein] + H2O (R10208, EC 4.2.1.59). Catalysed by 3-hydroxyacyl-[acyl-carrier protein] dehydratase / trans-2-decenoyl-[acyl-carrier protein] isomerase: fabA; 3-hydroxyacyl-[acyl-carrier-protein] dehydratase: fabZ.
  UDP-N-acetylmuramoyl-L-alanine <=> UDP-N-acetylmuramoyl-L-alanyl-D-glutamate. ATP + UDP-N-acetylmuramoyl-L-alanine + D-Glutamate <=> ADP + Orthophosphate + UDP-N-acetylmuramoyl-L-alanyl-D-glutamate (R02783, EC 6.3.2.9). Catalysed by UDP-N-acetylmuramoylalanine--D-glutamate ligase: murD (SBG_0115).
  UDP-N-acetylmuramoyl-L-alanyl-gamma-D-glutamyl-L-lysine <=> UDPMurNAc(oyl-L-Ala-D-gamma-Glu-L-Lys-D-Ala-D-Ala). ATP + UDP-N-acetylmuramoyl-L-alanyl-gamma-D-glutamyl-L-lysine + D-Alanyl-D-alanine <=> ADP + Orthophosphate + UDPMurNAc(oyl-L-Ala-D-gamma-Glu-L-Lys-D-Ala-D-Ala) (R04573, EC 6.3.2.10). Catalysed by UDP-N-acetylmuramoyl-tripeptide--D-alanyl-D-alanine ligase: murF.
  UDPMurNAc(oyl-L-Ala-D-gamma-Glu-L-Lys-D-Ala-D-Ala) <=> MurAc(oyl-L-Ala-D-gamma-Glu-L-Lys-D-Ala-D-Ala)-diphospho-undecaprenol. UDPMurNAc(oyl-L-Ala-D-gamma-Glu-L-Lys-D-Ala-D-Ala) + di-trans,poly-cis-Undecaprenyl phosphate <=> UMP + MurAc(oyl-L-Ala-D-gamma-Glu-L-Lys-D-Ala-D-Ala)-diphospho-undecaprenol (R05629, EC 2.7.8.13). Catalysed by phospho-N-acetylmuramoyl-pentapeptide-transferase: mraY.
  MurAc(oyl-L-Ala-D-gamma-Glu-L-Lys-D-Ala-D-Ala)-diphospho-undecaprenol <=> Undecaprenyl-diphospho-N-acetylmuramoyl-(N-acetylglucosamine)-L-alanyl-gamma-D-glutamyl-L-lysyl-D-alanyl-D-alanine. MurAc(oyl-L-Ala-D-gamma-Glu-L-Lys-D-Ala-D-Ala)-diphospho-undecaprenol + UDP-N-acetyl-alpha-D-glucosamine <=> Undecaprenyl-diphospho-N-acetylmuramoyl-(N-acetylglucosamine)-L-alanyl-gamma-D-glutamyl-L-lysyl-D-alanyl-D-alanine + UDP (R05662, EC 2.4.1.227). Catalysed by UDP-N-acetylglucosamine--N-acetylmuramyl-(pentapeptide) pyrophosphoryl-undecaprenol N-acetylglucosamine transferase: murG.
  XTP <=> Xanthosine 5'-phosphate. XTP + H2O <=> Xanthosine 5'-phosphate + Diphosphate (R02720, EC 3.6.1.66). Catalysed by XTP/dITP diphosphohydrolase: SBG_2703.
  Pantetheine <=> Pantetheine 4'-phosphate. ATP + Pantetheine <=> ADP + Pantetheine 4'-phosphate (R02971, EC 2.7.1.33). Catalysed by type I pantothenate kinase: coaA.
  UDP-N-acetylmuramoyl-L-alanine <=> UDP-N-acetylmuramate. ATP + UDP-N-acetylmuramate + L-Alanine <=> ADP + Orthophosphate + UDP-N-acetylmuramoyl-L-alanine (R03193, EC 6.3.2.8). Catalysed by UDP-N-acetylmuramate--alanine ligase: murC (SBG_0118).
  O-Acetyl-L-homoserine <=> L-Cystathionine. O-Acetyl-L-homoserine + L-Cysteine <=> L-Cystathionine + Acetate (R03217, EC 2.5.1.48). Catalysed by cystathionine gamma-synthase: metB.
  3-Hydroxyphenylacetate <=> 3,4-Dihydroxyphenylacetate. 3-Hydroxyphenylacetate + Oxygen + NADH + H+ <=> 3,4-Dihydroxyphenylacetate + NAD+ + H2O (R03299, EC 1.14.14.9). Catalysed by 4-hydroxyphenylacetate 3-monooxygenase: hpaB; flavin reductase (NADH): hpaC.
  2-Carboxy-2,5-dihydro-5-oxofuran-2-acetate <=> 2-Oxo-2,3-dihydrofuran-5-acetate. 2-Carboxy-2,5-dihydro-5-oxofuran-2-acetate <=> 2-Oxo-2,3-dihydrofuran-5-acetate + CO2 (R03470, EC 4.1.1.44). Catalysed by 4-carboxymuconolactone decarboxylase: SBG_1505.
  2',3'-Cyclic AMP <=> 3'-AMP. 2',3'-Cyclic AMP + H2O <=> 3'-AMP (R03537, EC 3.1.4.16). Catalysed by 2',3'-cyclic-nucleotide 2'-phosphodiesterase / 3'-nucleotidase: cpdB (SBG_3847).
  3'-AMP <=> Adenosine. 3'-AMP + H2O <=> Adenosine + Orthophosphate (R01562, EC 3.1.3.6). Catalysed by 2',3'-cyclic-nucleotide 2'-phosphodiesterase / 3'-nucleotidase: cpdB; 5'/3'-nucleotidase: surE.
  2',3'-Cyclic UMP <=> 3'-UMP. 2',3'-Cyclic UMP + H2O <=> 3'-UMP (R03538, EC 3.1.4.16). Catalysed by 2',3'-cyclic-nucleotide 2'-phosphodiesterase / 3'-nucleotidase: cpdB.
  3'-UMP <=> Uridine. 3'-UMP + H2O <=> Uridine + Orthophosphate (R01877, EC 3.1.3.6). Catalysed by 2',3'-cyclic-nucleotide 2'-phosphodiesterase / 3'-nucleotidase: cpdB; 5'/3'-nucleotidase: surE.
  Carbamate <=> Carbamoyl phosphate. ATP + Carbamate <=> ADP + Carbamoyl phosphate (R01395, EC 2.7.2.2, 6.3.5.5). Catalysed by carbamate kinase: arcC, SBG_3886; carbamoyl-phosphate synthase large subunit: carB; carbamoyl-phosphate synthase small subunit: carA.
  D-Allulose 6-phosphate <=> D-Fructose 6-phosphate (R09031, EC 5.1.3.-). Catalysed by D-allulose-6-phosphate 3-epimerase: SBG_1869.
  L-Selenocysteine <=> L-Alanine + Hydrogen selenide. L-Selenocysteine + Reduced acceptor <=> Hydrogen selenide + L-Alanine + Acceptor (R03599, EC 4.4.1.16). Catalysed by cysteine desulfurase / selenocysteine lyase: SBG_1213.
  Hydrogen selenide <=> Selenophosphoric acid. ATP + Hydrogen selenide + H2O <=> AMP + Selenophosphoric acid + Orthophosphate (R03595, EC 2.7.9.3). Catalysed by selenide, water dikinase: selD (SBG_1150).
  Selenophosphoric acid <=> L-Selenocysteinyl-tRNA(Sec). L-Seryl-tRNA(Sec) + Selenophosphoric acid <=> L-Selenocysteinyl-tRNA(Sec) + Orthophosphate (R08219, EC 2.9.1.1). Catalysed by L-seryl-tRNA(Ser) seleniumtransferase: selA (SBG_3266), SBG_3870.
  Linoleate <=> Phosphatidylcholine. Phosphatidylcholine + H2O <=> 1-Acyl-sn-glycero-3-phosphocholine + Linoleate (R07064, EC 3.1.1.4). Catalysed by phospholipase A1/A2: pldA.
  Glutaminyl-tRNA <=> L-Glutamine. ATP + L-Glutamine + tRNA(Gln) <=> AMP + Diphosphate + Glutaminyl-tRNA (R03652, EC 6.1.1.18). Catalysed by glutaminyl-tRNA synthetase: glnS (SBG_0576).
  Phylloquinone <=> Phylloquinol. Phylloquinone + NADH + H+ <=> Phylloquinol + NAD+ (R03816, EC 1.6.5.2). Catalysed by NAD(P)H dehydrogenase (quinone): wrbA; NAD(P)H dehydrogenase (quinone): ytfG.
  2',3'-Cyclic CMP <=> 3'-CMP. 2',3'-Cyclic CMP + H2O <=> 3'-CMP (R03929, EC 3.1.4.16). Catalysed by 2',3'-cyclic-nucleotide 2'-phosphodiesterase / 3'-nucleotidase: cpdB.
  3'-CMP <=> Cytidine. 3'-CMP + H2O <=> Cytidine + Orthophosphate (R02370, EC 3.1.3.6). Catalysed by 2',3'-cyclic-nucleotide 2'-phosphodiesterase / 3'-nucleotidase: cpdB; 5'/3'-nucleotidase: surE.
  3-Hydroxyisovaleryl-CoA <=> 3-Methylcrotonyl-CoA. 3-Hydroxyisovaleryl-CoA <=> 3-Methylcrotonyl-CoA + H2O (R04137, EC 4.2.1.17). Catalysed by 3-hydroxyacyl-CoA dehydrogenase / enoyl-CoA hydratase / 3-hydroxybutyryl-CoA epimerase: SBG_2167; 3-hydroxyacyl-CoA dehydrogenase / enoyl-CoA hydratase / 3-hydroxybutyryl-CoA epimerase / enoyl-CoA isomerase: fadB.
  alpha-D-Galactosyl-(1->4)-beta-D-galactosyl-(1->4)-beta-D-glucosyl-(1<->1)-ceramide <=> Lactosylceramide. alpha-D-Galactosyl-(1->4)-beta-D-galactosyl-(1->4)-beta-D-glucosyl-(1<->1)-ceramide + H2O <=> D-Galactose + Lactosylceramide (R03618, EC 3.2.1.22). Catalysed by alpha-galactosidase: melA.
  (2S,3S)-3-Hydroxy-2-methylbutanoyl-CoA <=> 2-Methylacetoacetyl-CoA. (2S,3S)-3-Hydroxy-2-methylbutanoyl-CoA + NAD+ <=> 2-Methylacetoacetyl-CoA + NADH + H+ (R04203, EC 1.1.1.35). Catalysed by 3-hydroxyacyl-CoA dehydrogenase / enoyl-CoA hydratase / 3-hydroxybutyryl-CoA epimerase: SBG_2167; 3-hydroxyacyl-CoA dehydrogenase / enoyl-CoA hydratase / 3-hydroxybutyryl-CoA epimerase / enoyl-CoA isomerase: fadB.
  (2S,3S)-3-Hydroxy-2-methylbutanoyl-CoA <=> 2-Methylbut-2-enoyl-CoA. (2S,3S)-3-Hydroxy-2-methylbutanoyl-CoA <=> 2-Methylbut-2-enoyl-CoA + H2O (R04204, EC 4.2.1.17). Catalysed by 3-hydroxyacyl-CoA dehydrogenase / enoyl-CoA hydratase / 3-hydroxybutyryl-CoA epimerase: SBG_2167; 3-hydroxyacyl-CoA dehydrogenase / enoyl-CoA hydratase / 3-hydroxybutyryl-CoA epimerase / enoyl-CoA isomerase: fadB.
  L-Selenocysteine <=> L-Selenocystathionine. O-Phosphorylhomoserine + L-Selenocysteine <=> L-Selenocystathionine + Orthophosphate (R04944, EC 2.5.1.48). Catalysed by cystathionine gamma-synthase: metB.
  L-Selenocystathionine <=> Selenohomocysteine. L-Selenocystathionine + H2O <=> Selenohomocysteine + Ammonia + Pyruvate (R04941, EC 4.4.1.13). Catalysed by cysteine-S-conjugate beta-lyase: metC; cysteine-S-conjugate beta-lyase: malY.
  Selenohomocysteine <=> L-Selenomethionine. Selenohomocysteine + 5-Methyltetrahydropteroyltri-L-glutamate <=> L-Selenomethionine + Tetrahydropteroyltri-L-glutamate (R09365, EC 2.1.1.13, 2.1.1.14). Catalysed by 5-methyltetrahydrofolate--homocysteine methyltransferase: metH; 5-methyltetrahydropteroyltriglutamate--homocysteine methyltransferase: metE.
  L-Selenomethionine <=> Selenomethionyl-tRNA(Met). ATP + L-Selenomethionine + tRNA(Met) <=> AMP + Diphosphate + Selenomethionyl-tRNA(Met) (R04773, EC 6.1.1.10). Catalysed by methionyl-tRNA synthetase: metG (SBG_1968).
  L-Selenocysteine <=> L-Selenocystathionine. O-Succinyl-L-homoserine + L-Selenocysteine <=> L-Selenocystathionine + Succinate (R04946, EC 2.5.1.48). Catalysed by cystathionine gamma-synthase: metB.
  2',3'-Cyclic GMP <=> Guanosine 3'-phosphate. 2',3'-Cyclic GMP + H2O <=> Guanosine 3'-phosphate (R05135, EC 3.1.4.16). Catalysed by 2',3'-cyclic-nucleotide 2'-phosphodiesterase / 3'-nucleotidase: cpdB.
  Guanosine 3'-phosphate <=> Guanosine. Guanosine 3'-phosphate + H2O <=> Guanosine + Orthophosphate (R02148, EC 3.1.3.6). Catalysed by 2',3'-cyclic-nucleotide 2'-phosphodiesterase / 3'-nucleotidase: cpdB; 5'/3'-nucleotidase: surE.
  trans-3-Chloroallyl aldehyde <=> trans-3-Chloro-2-propene-1-ol. trans-3-Chloro-2-propene-1-ol + NAD+ <=> trans-3-Chloroallyl aldehyde + NADH + H+ (R05233, EC 1.1.1.1). Catalysed by alcohol dehydrogenase: SBG_3557; S-(hydroxymethyl)glutathione dehydrogenase / alcohol dehydrogenase: SBG_1455; acetaldehyde dehydrogenase / alcohol dehydrogenase: adh; alcohol dehydrogenase, propanol-preferring: adhP; alcohol dehydrogenase: SBG_3557, SBG_3264.
  cis-3-Chloroallyl aldehyde <=> cis-3-Chloro-2-propene-1-ol. cis-3-Chloro-2-propene-1-ol + NAD+ <=> cis-3-Chloroallyl aldehyde + NADH + H+ (R05234, EC 1.1.1.1). Catalysed by alcohol dehydrogenase: SBG_3557; S-(hydroxymethyl)glutathione dehydrogenase / alcohol dehydrogenase: SBG_1455; acetaldehyde dehydrogenase / alcohol dehydrogenase: adh; alcohol dehydrogenase, propanol-preferring: adhP; alcohol dehydrogenase: SBG_3557, SBG_3264.
  cis-2-Chloro-4-carboxymethylenebut-2-en-1,4-olide <=> 2-Chloromaleylacetate. cis-2-Chloro-4-carboxymethylenebut-2-en-1,4-olide + H2O <=> 2-Chloromaleylacetate (R05511, EC 3.1.1.45). Catalysed by carboxymethylenebutenolidase: ysgA.
  D-Galactarate <=> 5-Dehydro-4-deoxy-D-glucarate. D-Galactarate <=> 5-Dehydro-4-deoxy-D-glucarate + H2O (R05608, EC 4.2.1.42). Catalysed by galactarate dehydratase: garD (SBG_2886).
  Reduced riboflavin <=> Riboflavin. Reduced riboflavin + NADP+ <=> Riboflavin + NADPH + H+ (R05707, EC 1.5.1.41). Catalysed by NAD(P)H-flavin reductase: ubiB.
  D-Sorbitol <=> Sorbitol 6-phosphate. Protein N(pi)-phospho-L-histidine + D-Sorbitol <=> Protein histidine + Sorbitol 6-phosphate (R05820, EC 2.7.1.198). Catalysed by glucitol/sorbitol PTS system EIIA component: srlB (SBG_2454); glucitol/sorbitol PTS system EIIB component: srlE (SBG_2453); glucitol/sorbitol PTS system EIIC component: srlA (SBG_2452).
  Sorbitol 6-phosphate <=> Sorbose 1-phosphate. Sorbitol 6-phosphate + NADP+ <=> Sorbose 1-phosphate + NADPH + H+ (R03234, EC 1.1.1.-). Catalysed by L-sorbose 1-phosphate reductase: SBG_2683.
  Sorbitol 6-phosphate <=> D-Fructose 6-phosphate. Sorbitol 6-phosphate + NAD+ <=> D-Fructose 6-phosphate + NADH + H+ (R07133, EC 1.1.1.140). Catalysed by sorbitol-6-phosphate 2-dehydrogenase: srlD (SBG_2455).
  L-Allothreonine <=> Glycine. L-Allothreonine <=> Glycine + Acetaldehyde (R06171, EC 4.1.2.48). Catalysed by threonine aldolase: ybjU.
  1-(1-Alkenyl)-sn-glycero-3-phosphoethanolamine <=> O-1-Alk-1-enyl-2-acyl-sn-glycero-3-phosphoethanolamine. O-1-Alk-1-enyl-2-acyl-sn-glycero-3-phosphoethanolamine + H2O <=> 1-(1-Alkenyl)-sn-glycero-3-phosphoethanolamine + Carboxylate (R07379, EC 3.1.1.4). Catalysed by phospholipase A1/A2: pldA.
  (R)-Lipoate <=> Lipoyl-AMP. ATP + (R)-Lipoate <=> Diphosphate + Lipoyl-AMP (R07770, EC 6.3.1.20). Catalysed by lipoate---protein ligase: lplA.
  4-Fluoromuconolactone <=> 2-Maleylacetate. 4-Fluoromuconolactone + H2O <=> 2-Maleylacetate + Hydrofluoric acid (R08121, EC 3.1.1.45). Catalysed by carboxymethylenebutenolidase: ysgA.
  FADH2 <=> FAD. FADH2 + NAD+ <=> FAD + NADH + H+ (R09748, EC 1.5.1.36). Catalysed by flavin reductase (NADH): hpaC.
  Reduced riboflavin <=> Riboflavin. Reduced riboflavin + NAD+ <=> Riboflavin + NADH + H+ (R09750, EC 1.5.1.36, 1.5.1.41). Catalysed by flavin reductase (NADH): hpaC; NAD(P)H-flavin reductase: ubiB.
  Linamarin <=> Acetone cyanohydrin. Linamarin + H2O <=> Acetone cyanohydrin + beta-D-Glucose (R10040, EC 3.2.1.21). Catalysed by beta-glucosidase: bglX.
  Biotin sulfoxide <=> Biotin. Biotin sulfoxide + NADPH + H+ <=> Biotin + NADP+ + H2O (R10127, EC 1.-.-.-). Catalysed by biotin/methionine sulfoxide reductase: bisC (SBG_3240).
  Propane-1,2-diol <=> Hydroxyacetone. Propane-1,2-diol + NAD+ <=> Hydroxyacetone + NADH + H+ (R10717, EC 1.1.1.6). Catalysed by glycerol dehydrogenase: gldA.
  L-Allothreonine <=> L-2-Amino-3-oxobutanoic acid. L-Allothreonine + NADP+ <=> L-2-Amino-3-oxobutanoic acid + NADPH + H+ (R10851, EC 1.1.1.381). Catalysed by 3-hydroxy acid dehydrogenase / malonic semialdehyde reductase: SBG_1338.
  (S)-2-Aminobutanoate <=> 2-Oxobutanoate. (S)-2-Aminobutanoate + 2-Oxoglutarate <=> 2-Oxobutanoate + L-Glutamate (R10991, EC 2.6.1.42). Catalysed by branched-chain amino acid aminotransferase: ilvE.
  (S)-2-Aminobutanoate <=> gamma-L-Glutamyl-L-2-aminobutyrate. ATP + L-Glutamate + (S)-2-Aminobutanoate <=> ADP + Orthophosphate + gamma-L-Glutamyl-L-2-aminobutyrate (R10993, EC 6.3.2.2). Catalysed by glutamate---cysteine ligase: gshA.
  gamma-L-Glutamyl-L-2-aminobutyrate <=> Ophthalmate. ATP + gamma-L-Glutamyl-L-2-aminobutyrate + Glycine <=> ADP + Orthophosphate + Ophthalmate (R10994, EC 6.3.2.3). Catalysed by glutathione synthase: gshB.
  (R)-Lipoate <=> Enzyme N6-(lipoyl)lysine. ATP + (R)-Lipoate + [Lipoyl-carrier protein]-L-lysine <=> Protein N6-(lipoyl)lysine + AMP + Diphosphate (R11143, EC 6.3.1.20). Catalysed by lipoate---protein ligase: lplA.
  H. pylori KDO2-lipid IVA <=> Stearoyl-KDO2-lipid IVA. Octadecanoyl-[acyl-carrier protein] + H. pylori KDO2-lipid IVA <=> Stearoyl-KDO2-lipid IVA + Acyl-carrier protein (R12193, EC 2.3.1.-). Catalysed by Kdo2-lipid IVA lauroyltransferase/acyltransferase: htrB.
  Acyl-[acyl-carrier protein] <=> Acyl phosphate. Acyl-[acyl-carrier protein] + Orthophosphate <=> Acyl phosphate + Acyl-carrier protein (R12240, EC 2.3.1.274). Catalysed by phosphate acyltransferase: plsX (SBG_1030).
  (R)-Lipoate <=> Lipoylprotein. ATP + (R)-Lipoate + Glycine cleavage system H <=> Lipoylprotein + AMP + Diphosphate (R12433, EC 6.3.1.20). Catalysed by lipoate---protein ligase: lplA.
  Dihydrolipoate <=> Dihydrolipoyl-AMP. ATP + Dihydrolipoate <=> Dihydrolipoyl-AMP + Diphosphate (R12434). Catalysed by lipoate---protein ligase: lplA.
  Daidzin <=> Daidzein. Daidzin + H2O <=> Daidzein + beta-D-Glucose (R13051, EC 3.2.1.21). Catalysed by beta-glucosidase: bglX.
  Acyl-[acyl-carrier protein] + Malonyl-[acyl-carrier protein] <=> 3-Oxoacyl-[acyl-carrier protein] + CO2 + Acyl-carrier protein (R02768, EC 2.3.1.179, 2.3.1.41). Catalysed by 3-oxoacyl-[acyl-carrier-protein] synthase I: fabB, SBG_2722; 3-oxoacyl-[acyl-carrier-protein] synthase II: fabF.

[Other genes on the map]
  SBG_0638: putative membrane protein [K00424; EC 7.1.1.7]
  atpB (SBG_3423): ATP synthase A chain [K02108]
  atpF (SBG_3421): ATP synthase subunit B [K02109]
  atpE (SBG_3422): ATP synthase subunit C [K02110]
  atpA (SBG_3419): ATP synthase alpha subunit [K02111; EC 7.1.2.2, 7.2.2.1]
  atpD (SBG_3417): ATP synthase beta subunit [K02112; EC 7.1.2.2, 7.2.2.1]
  atpH (SBG_3420): ATP synthase delta subunit [K02113]
  atpC (SBG_3416): ATP synthase epsilon subunit [K02114]
  atpG (SBG_3418): ATP synthase gamma subunit [K02115]
  cyoC (SBG_0386): cytochrome O ubiquinol oxidase subunit III [K02299]
  cyoD (SBG_0385): cytochrome O ubiquinol oxidase C subunit [K02300]
  nagB (SBG_0574): glucosamine-6-phosphate isomerase [K02564; EC 3.5.99.6]
  waaB (SBG_3301): lipopolysaccharide 1,6-galactosyltransferase [K02840; EC 2.4.1.-]
  waaC (SBG_3294): lipopolysaccharide heptosyltransferase-1 [K02841; EC 2.4.99.23]
  waaF (SBG_3293): ADP-heptose-LPS heptosyltransferase II [K02843; EC 2.4.99.24]
  waaG (SBG_3304): lipopolysaccharide core biosynthesis protein [K02844; EC 2.4.1.-]
  waaL (SBG_3295): O-antigen ligase [K02847; EC 2.4.99.26]
  waaP (SBG_3303): lipopolysaccharide core biosynthesis protein [K02848; EC 2.7.1.235]
  waaQ (SBG_3305): lipopolysaccharide core biosynthesis protein [K02849; EC 2.4.99.25]
  waaY (SBG_3298): lipopolysaccharide core biosynthesis protein [K02850; EC 2.7.1.-]
  waaI (SBG_3300): lipopolysaccharide 1,3-galactosyltransferase [K03278; EC 2.4.1.44]
  waaJ (SBG_3299): lipopolysaccharide 1,2-glucosyltransferase [K03279; EC 2.4.1.58]
  waaK (SBG_3296): lipopolysaccharide 1,2-N-acetylglucosaminetransferase [K03280; EC 2.4.1.56]
  torC2 (SBG_2025): cytochrome c-type protein [K03532]
  torC (SBG_3384): cytochrome c-type protein [K03532]
  torD2 (SBG_2023): chaperone protein [K03533]
  torD (SBG_3382): TorD protein [K03533]
  ftsI (SBG_0111): penicillin-binding protein 3 precursor [K03587; EC 3.4.16.4]
  ftsI2 (SBG_1692): penicillin-binding protein [K03587; EC 3.4.16.4]
  mtgA (SBG_2956): monofunctional biosynthetic peptidoglycan transglycosylase [K03814; EC 2.4.99.28]
  ndh (SBG_1049): NADH dehydrogenase [K03885; EC 1.6.5.9]
  SBG_3187: putative oxidoreductase [K03885; EC 1.6.5.9]
  mrcB (SBG_0187): penicillin-binding protein 1b; peptidoglycan synthetase [K05365; EC 2.4.99.28, 3.4.16.4]
  mrcA (SBG_3098): penicillin-binding protein 1A [K05366; EC 2.4.99.28, 3.4.16.4]
  pbpC (SBG_2307): penicillin-binding protein 1C [K05367; EC 2.4.99.28]
  pbpA (SBG_0548): penicillin-binding protein 2 [K05515; EC 3.4.16.4]
  SBG_1745: penicillin-binding protein [K05515; EC 3.4.16.4]
  dacA (SBG_0545): D-alanine carboxypeptidase [K07258; EC 3.4.16.4]
  dacC (SBG_0741): D-alanyl-D-alanine carboxypeptidase (penicillin-binding protein 6 precursor) [K07258; EC 3.4.16.4]
  dacD (SBG_1886): penicillin-binding protein [K07258; EC 3.4.16.4]
  SBG_2928: Penicillin-binding protein (D-alanyl-D-alanine carboxypeptidase) [K07259; EC 3.4.16.4, 3.4.21.-]
  yihQ (SBG_3536): putative glycosyl hydrolase [K15922; EC 3.2.1.199]
  SBG_2254: putative exported protein [K21469; EC 3.4.16.4]
  SBG_2905: conserved hypothetical protein [K24843]

[Modules complete in this genome]
  Valine/isoleucine biosynthesis, pyruvate => valine / 2-oxobutanoate => isoleucine (M00019)
  Serine biosynthesis, glycerate-3P => serine (M00020)
  Cysteine biosynthesis, serine => cysteine (M00021)
  Shikimate pathway, phosphoenolpyruvate + erythrose-4P => chorismate (M00022)
  Tryptophan biosynthesis, chorismate => tryptophan (M00023)
  Phenylalanine biosynthesis, chorismate => phenylpyruvate => phenylalanine (M00024)
  Tyrosine biosynthesis, chorismate => HPP => tyrosine (M00025)
  Riboflavin biosynthesis, plants and bacteria, GTP => riboflavin/FMN/FAD (M00125)
  Tetrahydrofolate biosynthesis, GTP => THF (M00126)
  Fumarate reductase, prokaryotes (M00150)
  C10-C20 isoprenoid biosynthesis, bacteria (M00364)
  Histidine biosynthesis, PRPP => histidine (M00026)
  Ornithine biosynthesis, glutamate => ornithine (M00028)
  De novo purine biosynthesis, PRPP + glutamine => IMP (M00048)
  Adenine ribonucleotide biosynthesis, IMP => ADP,ATP (M00049)
  Guanine ribonucleotide biosynthesis, IMP => GDP,GTP (M00050)
  De novo pyrimidine biosynthesis, glutamine (+ PRPP) => UMP (M00051)
  Pyrimidine ribonucleotide biosynthesis, UMP => UDP/UTP,CDP/CTP (M00052)
  Deoxyribonucleotide biosynthesis, ADP/GDP/CDP/UDP => dATP/dGTP/dCTP/dUTP (M00053)
  beta-Oxidation, acyl-CoA synthesis (M00086)
  Polyamine biosynthesis, arginine => agmatine => putrescine => spermidine (M00133)
  KDO2-lipid A biosynthesis, Raetz pathway, LpxL-LpxM type (M00060)
  Glucuronate degradation, glucuronate => pyruvate + glyceraldehyde-3P (M00061)
  CMP-KDO biosynthesis, ribulose-5P => CMP-KDO (M00063)
  ADP-LDmanHep biosynthesis, sedoheptulose-7P => ADP-LDmanHep (M00064)
  Cytochrome bd ubiquinol oxidase (M00153)
  Histidine degradation, histidine => N-formiminoglutamate => glutamate (M00045)
  Succinate dehydrogenase, prokaryotes (M00149)
  Citrate cycle, first carbon oxidation, oxaloacetate => 2-oxoglutarate (M00010)
  Citrate cycle, second carbon oxidation, 2-oxoglutarate => oxaloacetate (M00011)
  Glyoxylate cycle (M00012)
  Glycolysis, core module involving three-carbon compounds (M00002)
  Gluconeogenesis, oxaloacetate => fructose-6P (M00003)
  Pentose phosphate pathway (Pentose phosphate cycle) (M00004)
  PRPP biosynthesis, ribose-5P => PRPP (M00005)
  Pentose phosphate pathway, oxidative phase, glucose-6P => ribulose-5P (M00006)
  Glycolysis (Embden-Meyerhof pathway), glucose => pyruvate (M00001)
  NAD biosynthesis, aspartate => quinolinate => NAD (M00115)
  Menaquinone biosynthesis, chorismate (+ polyprenyl-PP) => menaquinol (M00116)
  Ubiquinone biosynthesis, prokaryotes, chorismate (+ polyprenyl-PP) => ubiquinol (M00117)
  Glutathione biosynthesis, glutamate => glutathione (M00118)
  Pantothenate biosynthesis, valine/L-aspartate => pantothenate (M00119)
  Pentose phosphate pathway, non-oxidative phase, fructose-6P => ribose-5P (M00007)
  Entner-Doudoroff pathway, glucose-6P => glyceraldehyde-3P + pyruvate (M00008)
  Citrate cycle (TCA cycle, Krebs cycle) (M00009)
  Proline biosynthesis, glutamate => proline (M00015)
  Lysine biosynthesis, succinyl-DAP pathway, aspartate => lysine (M00016)
  Methionine biosynthesis, aspartate => homoserine => methionine (M00017)
  Threonine biosynthesis, aspartate => homoserine => threonine (M00018)
  Coenzyme A biosynthesis, pantothenate => CoA (M00120)
  Heme biosynthesis, plants and bacteria, glutamate => heme (M00121)
  Biotin biosynthesis, pimeloyl-ACP/CoA => biotin (M00123)
  Pyridoxal phosphate biosynthesis, erythrose-4P => pyridoxal-P (M00124)
  C5 isoprenoid biosynthesis, non-mevalonate pathway (M00096)
  Assimilatory sulfate reduction, sulfate => H2S (M00176)
  Homoprotocatechuate degradation, homoprotocatechuate => 2-oxohept-3-enedioate (M00533)
  UDP-Glc biosynthesis, Glc => UDP-Glc (M00549)
  Ascorbate degradation, ascorbate => D-xylulose-5P (M00550)
  Glycine cleavage system (M00621)
  Galactose degradation, Leloir pathway, galactose => alpha-D-glucose-1P (M00632)
  Und-P-alpha-L-Ara4N biosynthesis, UDP-Glc => UDP-L-Ara4FN => Und-P-alpha-L-Ara4N (M00761)
  Cytochrome o ubiquinol oxidase (M00417)
  UDP-Gal biosynthesis, Gal => UDP-Gal (M00554)
  Dissimilatory nitrate reduction, nitrate => ammonia (M00530)
  Trehalose biosynthesis, D-glucose-1P => trehalose (M00565)
  Isoleucine biosynthesis, threonine => 2-oxobutanoate => isoleucine (M00570)
  Pimeloyl-ACP biosynthesis, BioC-BioH pathway, malonyl-ACP => pimeloyl-ACP (M00572)
  Galacturonate degradation, bacteria, galacturonate => pyruvate + glyceraldehyde-3P (M00631)
  F-type ATPase, prokaryotes and chloroplasts (M00157)
  Phosphate acetyltransferase-acetate kinase pathway, acetyl-CoA => acetate (M00579)
  Leucine biosynthesis, 2-oxoisovalerate => 2-oxoisocaproate (M00432)
  Fatty acid biosynthesis, elongation (M00083)
  CAM (Crassulacean acid metabolism), dark (M00168)
  Pyruvate oxidation, pyruvate => acetyl-CoA (M00307)
  beta-Oxidation (M00087)
  Phosphatidylethanolamine (PE) biosynthesis, PA => PS => PE (M00093)
  Arginine biosynthesis, ornithine => arginine (M00844)
  Siroheme biosynthesis, glutamyl-tRNA => siroheme (M00846)
  Glycogen degradation, glycogen => glucose-6P (M00855)
  Glycogen biosynthesis, glucose-1P => glycogen/starch (M00854)
  Arginine succinyltransferase pathway, arginine => glutamate (M00879)
  Lipoic acid biosynthesis, plants and bacteria, octanoyl-ACP => dihydrolipoyl-E2/H (M00881)
  Molybdenum cofactor biosynthesis, GTP => molybdenum cofactor (M00880)
  Pyrimidine deoxyribonucleotide biosynthesis, UDP => dTTP (M00938)
  Proline degradation, proline => glutamate (M00970)
  Lysine degradation, bacteria, L-lysine => succinate (M00956)
  UDP-GlcNAc biosynthesis, prokaryotes, Fru-6P => UDP-GlcNAc (M00909)
  Thiamine salvage pathway, HMP/HET => TMP (M00899)
  Ubiquinone biosynthesis, O2-independent, prokaryotes, chorismate (+ polyprenyl-PP) => ubiquinol (M00989)
  UDP-MurNAc biosynthesis, Fru-6P => UDP-MurNAc (M00995)
  GDP-L-Fuc biosynthesis, GDP-Man => GDP-L-Fuc (M01016)
  PreQ1 biosynthesis, GTP => 7-Aminomethyl-7-deazaguanine (M00988)
  Sulfoquinovose degradation, sulfoglycolytic Embden-Meyerhof pathway, beta-sulfoquinovose => (S)-DHPS (M01049)
  UDP-ManNAcA biosynthesis, UDP-GlcNAc => UDP-ManNAcA (M01014)
  dTDP-D-Fuc4NAc biosynthesis, Glc-1P => dTDP-D-Fuc4NAc (M01025)
  Methylcitrate cycle (M00982)
  GDP-Man biosynthesis, Fru-6P => GDP-Man (M01000)

[Related pathways]
  Glycolysis / Gluconeogenesis; Citrate cycle (TCA cycle); Pentose phosphate pathway; Pentose and glucuronate interconversions; Fructose and mannose metabolism; Galactose metabolism; Ascorbate and aldarate metabolism; Fatty acid biosynthesis; Fatty acid degradation; Ubiquinone and other terpenoid-quinone biosynthesis; Oxidative phosphorylation; Arginine biosynthesis; Purine metabolism; Pyrimidine metabolism; Alanine, aspartate and glutamate metabolism; Glycine, serine and threonine metabolism; Monobactam biosynthesis; Cysteine and methionine metabolism; Valine, leucine and isoleucine degradation; Valine, leucine and isoleucine biosynthesis; Lysine biosynthesis; Lysine degradation; Arginine and proline metabolism; Carbapenem biosynthesis; Histidine metabolism; Tyrosine metabolism; Phenylalanine metabolism; Chlorocyclohexane and chlorobenzene degradation; Benzoate degradation; Fluorobenzoate degradation; Tryptophan metabolism; Phenylalanine, tyrosine and tryptophan biosynthesis; Novobiocin biosynthesis; beta-Alanine metabolism; Taurine and hypotaurine metabolism; Selenocompound metabolism; Cyanoamino acid metabolism; D-Amino acid metabolism; Glutathione metabolism; Starch and sucrose metabolism; Other glycan degradation; Amino sugar and nucleotide sugar metabolism; Streptomycin biosynthesis; Polyketide sugar unit biosynthesis; Acarbose and validamycin biosynthesis; Lipopolysaccharide biosynthesis; O-Antigen nucleotide sugar biosynthesis; O-Antigen repeat unit biosynthesis; Exopolysaccharide biosynthesis; Peptidoglycan biosynthesis; Teichoic acid biosynthesis; Glycerolipid metabolism; Inositol phosphate metabolism; Glycerophospholipid metabolism; Ether lipid metabolism; alpha-Linolenic acid metabolism; Sphingolipid metabolism; Pyruvate metabolism; Toluene degradation; Chloroalkane and chloroalkene degradation; Naphthalene degradation; Aminobenzoate degradation; Glyoxylate and dicarboxylate metabolism; Nitrotoluene degradation; Propanoate metabolism; Butanoate metabolism; C5-Branched dibasic acid metabolism; One carbon pool by folate; Methane metabolism; Carbon fixation by Calvin cycle; Other carbon fixation pathways; Thiamine metabolism; Riboflavin metabolism; Vitamin B6 metabolism; Nicotinate and nicotinamide metabolism; Pantothenate and CoA biosynthesis; Biotin metabolism; Lipoic acid metabolism; Folate biosynthesis; Porphyrin metabolism; Terpenoid backbone biosynthesis; Pinene, camphor and geraniol degradation; Nitrogen metabolism; Sulfur metabolism; Caprolactam degradation; Degradation of flavonoids; Biosynthesis of various plant secondary metabolites; Biosynthesis of unsaturated fatty acids; Biosynthesis of siderophore group nonribosomal peptides
